iRS1563 (opencobra/m_model_collection): Naphthalene degradation
Organism: Zea mays
26 reactions and 32 genes.
The model file names no subsystems; reactions are grouped by the subsystem or pathway that their identifiers have in BiGG, VMH, KEGG or MetaCyc, so a group may be only a fragment of its pathway.

reaction | equation | compartment | EC | gene rule | PMID
salicylaldehyde:NAD+ oxidoreductase | NAD+ + H2O + Salicylaldehyde <=> Salicylate + NADH + 2 H+ | cytoplasm | - | LOC103647610 [GRMZM2G034471] | -
salicylaldehyde:NAD+ oxidoreductase | NAD+ + Salicylaldehyde + H2O <=> NADH + Salicylate + 2 H+ | periplasm | - | LOC100501848 [GRMZM2G022904] or LOC100501848 [GRMZM2G022904] | -
rxn02878 | Naphthalene-1,2-diol + Oxygen <=> H+ + 2-Hydroxychromene-2-carboxylate | cytoplasm | - | LOC100273566 [GRMZM2G024482] | -
rxn03485 | trans-O-Hydroxybenzylidenepyruvate <=> 2-Hydroxychromene-2-carboxylate | cytoplasm | - | LOC100282854 [GRMZM2G109743] and LOC100273876 [GRMZM2G041694] and LOC100280420 [GRMZM2G074454] and LOC100280420 [GRMZM2G431708] | -
rxn04714 | Naphthyl-2-methyl-succinyl-CoA => Naphthyl-2-methylene-succinyl-CoA + 2 H+ | cytoplasm | - | LOC606449 [GRMZM2G068665] | -
rxn04715 | Naphthyl-2-methylene-succinyl-CoA + H2O <=> Naphthyl-2-hydroxymethyl-succinyl CoA | cytoplasm | - | LOC541990 [GRMZM2G146246] or LOC541990 [GRMZM2G146246] or LOC100216831 [GRMZM2G042040] or LOC541990 [GRMZM2G146246] or LOC103650740 [GRMZM2G052625] or LOC542587 [GRMZM2G028556] or LOC103650740 [GRMZM2G052625] or LOC542587 [GRMZM2G028556] or LOC541990 [GRMZM2G146246] or LOC541990 [GRMZM2G146246] or LOC541828 [GRMZM2G096153] or LOC541991 [GRMZM2G129357] | -
rxn04716 | Naphthyl-2-hydroxymethyl-succinyl CoA => Naphthyl-2-oxomethyl-succinyl-CoA + 2 H+ | cytoplasm | - | LOC100281186 [GRMZM2G053720] | -
rxn04717 | Naphthyl-2-oxomethyl-succinyl-CoA + CoA => Succinyl-CoA + 2-Naphthoyl-CoA | cytoplasm | - | LOC100382449 [GRMZM2G118800] | -
rxn07671 | H2O + 2-Naphthoyl-CoA <=> 2-Naphthoic acid + H+ + CoA | cytoplasm | - | - | -
rxn04737 | NAD+ + H2O + 2-Naphthaldehyde <=> 2-Naphthoic acid + NADH + 2 H+ | cytoplasm | - | LOC100285830 [GRMZM2G105436] | -
rxn04720 | 1,2-Dihydroxy-8-methylnaphthalene + Oxygen <=> 2-Hydroxy-8-methylchromene-2-carboxylate + H+ | cytoplasm | - | LOC100280465 [GRMZM2G143165] | -
rxn04722 | 2-Hydroxy-3-methylbenzalpyruvate + H2O <=> 3-Methylsalicylaldehyde + Pyruvate | cytoplasm | - | LOC541990 [GRMZM2G146246] or LOC541990 [GRMZM2G146246] or LOC100216831 [GRMZM2G042040] or LOC541990 [GRMZM2G146246] or LOC103650740 [GRMZM2G052625] or LOC542587 [GRMZM2G028556] or LOC103650740 [GRMZM2G052625] or LOC542587 [GRMZM2G028556] or LOC541990 [GRMZM2G146246] or LOC541990 [GRMZM2G146246] or LOC541828 [GRMZM2G096153] or LOC541991 [GRMZM2G129357] | -
rxn03484 | Pyruvate + Salicylaldehyde <=> H2O + trans-O-Hydroxybenzylidenepyruvate | cytoplasm | - | LOC100280420 [GRMZM2G431708] or LOC100273876 [GRMZM2G041694] | -
rxn04732 | 2-Hydroxy-3-carboxybenzalpyruvate + H2O <=> Pyruvate + 3-Formylsalicylic acid | cytoplasm | - | LOC103646265 [GRMZM2G075145] | -
rxn04733 | H2O + 3-Formylsalicylic acid + Oxygen <=> H2O2 + 2-Hydroxyisophthalic acid + H+ | cytoplasm | - | LOC100285949 [GRMZM2G161493] and LOC100382378 [GRMZM2G116586] and LOC103625925 [GRMZM2G396565] | -
rxn04734 | 2-Hydroxyisophthalic acid + H+ => Salicylate + CO2 | cytoplasm | - | LOC100383579 [GRMZM2G142863] and LOC100383579 [GRMZM2G142863] | -
rxn04723 | NAD+ + 3-Methylsalicylaldehyde + H2O <=> 3-Methylsalicylate + NADH + 2 H+ | cytoplasm | - | LOC100273383 [GRMZM2G025832] | -
rxn04725 | NADH + H+ + Oxygen + 1-Methylnaphthalene <=> 1-Hydroxymethylnaphthalene + NAD+ + H2O | cytoplasm | - | LOC541990 [GRMZM2G146246] or LOC541990 [GRMZM2G146246] or LOC100216831 [GRMZM2G042040] or LOC541990 [GRMZM2G146246] or LOC103650740 [GRMZM2G052625] or LOC542587 [GRMZM2G028556] or LOC103650740 [GRMZM2G052625] or LOC542587 [GRMZM2G028556] or LOC541990 [GRMZM2G146246] or LOC541990 [GRMZM2G146246] or LOC541828 [GRMZM2G096153] or LOC541991 [GRMZM2G129357] | -
alcohol:NAD+ oxidoreductase | 1-Hydroxymethylnaphthalene + NAD+ => NADH + H+ + 1-Naphthaldehyde | cytoplasm | - | LOC100382449 [GRMZM2G118800] | -
rxn04727 | NAD+ + H2O + 1-Naphthaldehyde <=> NADH + 2 H+ + 1-Naphthoic acid | cytoplasm | - | LOC100281893 [GRMZM2G035134] | -
rxn04729 | cis-1,2-Dihydroxy-1,2-dihydro-8-carboxynaphthalene => 1,2-Dihydroxy-8-carboxynaphthalene + 2 H+ | cytoplasm | - | LOC778431 [GRMZM2G375504] | -
rxn04730 | 1,2-Dihydroxy-8-carboxynaphthalene + Oxygen <=> 2-Carboxy-2-hydroxy-8-carboxychromene + H+ | cytoplasm | - | GRMZM2G165998 | -
rxn04735 | NADH + H+ + Oxygen + 2-Methylnaphthalene <=> NAD+ + (2-Naphthyl)methanol + H2O | cytoplasm | - | LOC100193894 [GRMZM2G397055] or LOC100193894 [GRMZM2G397055] or LOC100193894 [GRMZM2G397055] or GRMZM2G379044 | -
alcohol:NAD+ oxidoreductase | NAD+ + (2-Naphthyl)methanol => NADH + H+ + 2-Naphthaldehyde | cytoplasm | - | GRMZM2G036650 | -
rxn04747 | cis-1,2-Dihydroxy-1,2-dihydro-7-methylnaphthalene <=> 4-Methylsalicylate | cytoplasm | - | LOC100273566 [GRMZM2G024482] and LOC100283232 [GRMZM2G055667] and GRMZM2G151087 | -
rxn04747 | cis-1,2-Dihydroxy-1,2-dihydro-7-methylnaphthalene <=> 4-Methylsalicylate | periplasm | - | LOC541936 [GRMZM2G123159] | -